# Starch and sucrose metabolism - Geminocystis sp. NIES-3709
KEGG pathway gen00500
Organism: Geminocystis sp. NIES-3709 (Prokaryotes > Bacteria > Cyanobacteriota > Geminocystis)
The steps and any description are KEGG's general ones. This genome's genes are matched to them by orthology.
Class: Metabolism > Carbohydrate metabolism

Glycogen biosynthesis, glucose-1P => glycogen/starch (module M00854, complete in this genome):
1. D-Glucose 1-phosphate => UDP-glucose. Reaction R00289. No gene is listed for this step.
2. UDP-glucose => Amylose. Reaction R00292. No gene is listed for this step.
3. From the substrate of step 1: D-Glucose 1-phosphate => ADP-glucose. ATP + D-Glucose 1-phosphate <=> Diphosphate + ADP-glucose (R00948, EC 2.7.7.27). Catalysed by glucose-1-phosphate adenylyltransferase: GM3709_2004.
4. ADP-glucose => Amylose. ADP-glucose + Amylose <=> ADP + Amylose (R02421, EC 2.4.1.21). Catalysed by starch synthase: GM3709_2926, GM3709_3656.
5. Amylose <=> Starch (R02110, EC 2.4.1.18). Catalysed by 1,4-alpha-glucan branching enzyme: GM3709_2115, GM3709_2847; 1,4-alpha-glucan branching enzyme: GM3709_1966.

Glycogen degradation, glycogen => glucose-6P (module M00855, partly present):
1. Starch => D-Glucose 1-phosphate. Starch + Orthophosphate <=> Amylose + D-Glucose 1-phosphate (R02111, EC 2.4.1.1). Catalysed by glycogen phosphorylase: GM3709_296; 4-alpha-glucanotransferase: GM3709_2983.
2. D-Glucose 1-phosphate <=> D-Glucose 6-phosphate (R08639, EC 5.4.2.2). Catalysed by phosphoglucomutase: GM3709_2139.

Further reactions:
* Starch => Maltodextrin. Starch + n H2O <=> (n+1) Maltodextrin (R11261, EC 3.2.1.68). Catalysed by isoamylase: GM3709_2753.
* D-Glucose 1-phosphate => CDP-glucose. CTP + D-Glucose 1-phosphate <=> Diphosphate + CDP-glucose (R00956, EC 2.7.7.33). Catalysed by glucose-1-phosphate cytidylyltransferase: GM3709_405.
* D-Glucose => D-Glucose 6-phosphate. ATP + D-Glucose <=> ADP + D-Glucose 6-phosphate (R00299, EC 2.7.1.2). Catalysed by glucokinase: GM3709_2768.
* D-Glucose 6-phosphate <=> D-Fructose 6-phosphate (R00771, EC 5.3.1.9). Catalysed by glucose-6-phosphate isomerase: GM3709_2146.
* Cellobiose => D-Glucose. Cellobiose + H2O <=> 2 D-Glucose (R00306, EC 3.2.1.21). Catalysed by beta-glucosidase: GM3709_502.
* Cellulose => Cellodextrin. Cellulose + H2O <=> Cellulose + Cellodextrin (R11307, EC 3.2.1.4). Catalysed by endoglucanase: GM3709_2278.
* Cellodextrin => Cellobiose + D-Glucose. Cellodextrin + (n-2) H2O <=> (n-2) D-Glucose + Cellobiose (R02887, EC 3.2.1.21). Catalysed by beta-glucosidase: GM3709_502.
* Cellodextrin <=> Cellobiose (R11308, EC 3.2.1.4). Catalysed by endoglucanase: GM3709_2278.
* Starch <=> Dextrin + Maltose (R02112, EC 3.2.1.133). Catalysed by cyclomaltodextrinase / maltogenic alpha-amylase / neopullulanase: GM3709_2405.
* Maltose => D-Glucose + Amylose. Amylose + n D-Glucose <=> n Maltose (R05196, EC 2.4.1.25). Catalysed by 4-alpha-glucanotransferase: GM3709_2983.
* Starch <=> Cyclomaltodextrin (R11260, EC 2.4.1.19). Catalysed by cyclomaltodextrin glucanotransferase: GM3709_1188.
* Cyclomaltodextrin => Maltodextrin. Cyclomaltodextrin + H2O <=> Maltodextrin (R03122, EC 3.2.1.54). Catalysed by cyclomaltodextrinase / maltogenic alpha-amylase / neopullulanase: GM3709_2405.
* Maltodextrin => Maltose. Maltodextrin + H2O <=> Maltose (R11262, EC 3.2.1.133). Catalysed by cyclomaltodextrinase / maltogenic alpha-amylase / neopullulanase: GM3709_2405.
* UDP-glucose => Sucrose 6'-phosphate. UDP-glucose + D-Fructose 6-phosphate <=> UDP + Sucrose 6'-phosphate (R00766, EC 2.4.1.14). Catalysed by sucrose-phosphate synthase: GM3709_1827.
* D-Fructose => D-Fructose 6-phosphate. ATP + D-Fructose <=> ADP + D-Fructose 6-phosphate (R00760, EC 2.7.1.4). Catalysed by fructokinase: GM3709_2446.
* Sucrose => D-Fructose + Amylose. Sucrose + Amylose <=> D-Fructose + Amylose (R01823, EC 2.4.1.4). Catalysed by amylosucrase: GM3709_1770.
* beta-D-Glucoside => D-Glucose. beta-D-Glucoside + H2O <=> D-Glucose + ROH (R03527, EC 3.2.1.21). Catalysed by beta-glucosidase: GM3709_502.

Modules complete in this genome:
* Glycogen biosynthesis, glucose-1P => glycogen/starch (M00854)
